Tyrosine metabolism in Escherichia coli IAI1
Subsystem of AGORA2 Escherichia coli IAI1, a genome-scale metabolic model of Escherichia coli IAI1, version 2.01. It holds 18 reactions and 30 genes.

reaction | equation | compartment | EC | gene rule | PMID
34DHOXPEGOX: 3, 4-Dihydroxyphenylethyleneglycol:NAD+ Oxidoreductase | 3,4-Dihydroxymandelaldehyde + proton + Nicotinamide adenine dinucleotide - reduced ⇌ 3,4-Dihydroxyphenylethyleneglycol + Nicotinamide adenine dinucleotide | cytosol | 1.1.1.1 | ECIAI1_RS06425 or WP_000737352.1 or ECIAI1_RS01630 or ECIAI1_RS22360 or ECIAI1_RS18765 or ECIAI1_RS07535 or WP_000855625.1 | -
3HPHACOX: 3-Hydroxyphenylacetate,NADH:oxygen oxidoreductase (3-hydroxylating) | 3-Hydroxyphenylacetate + proton + Nicotinamide adenine dinucleotide - reduced + O2 → (3,4-dihydroxyphenyl)acetate + Water + Nicotinamide adenine dinucleotide | cytosol | 1.14.13.3 | ECIAI1_RS22715 | -
DHPDO: 3,4-dihydroxyphenylacetate 2,3-dioxygenase | (3,4-dihydroxyphenyl)acetate + O2 → 5-Carboxymethyl-2-hydroxymuconate semialdehyde + proton | cytosol | 1.13.11.15 | (ECIAI1_RS22745 or WP_000516990.1) or (ECIAI1_RS22745 or WP_000516990.1) | -
4C2HM6SADH: 4 carboxy 2 hydroxymuconate 6 semialdehyde dehydrogenase | 5-Carboxymethyl-2-hydroxymuconate semialdehyde + Water + Nicotinamide adenine dinucleotide → 5-Carboxymethyl-2-hydroxymuconate + 2 proton + Nicotinamide adenine dinucleotide - reduced | cytosol | 1.1.1.312 | ECIAI1_RS22750 or WP_000757512.1 | -
5CM2HMUDI: 5 carboxymethyl 2 hydroxymuconate delta isomerase | 5-Carboxymethyl-2-hydroxymuconate ⇌ 5-Carboxy-2-oxohept-3-enedioate | cytosol | 5.3.3.10 | ECIAI1_RS22740 | -
5C2O3EDDC: 5 carboxy 2 oxohept 3 enedioate decarboxylation | 5-Carboxy-2-oxohept-3-enedioate + proton → 2-Hydroxyhepta-2-4-dienedioate + Carbon dioxide | cytosol | 4.1.1.68 | ECIAI1_RS22755 | -
HHDDI: 2-hydroxyhepta-2,4-diene-1,7-dioate isomerase | 2-Hydroxyhepta-2-4-dienedioate ⇌ 2-Oxohept-3-ene-1,7-dioate | cytosol | 4.1.1.68 | WP_000679095.1 or ECIAI1_RS22755 | -
OHEDH: 2-oxo-hept-3-ene-1,7-dioate hydratase | 2-Oxohept-3-ene-1,7-dioate + Water → 2,4-Dihydroxyhept-2-enedioate | cytosol | 4.2.1.- | ECIAI1_RS22735 or WP_000459750.1 | -
DHEDAA: 2,4-dihydroxyhept-2-ene-1,7-dioic acid aldolase | 2,4-Dihydroxyhept-2-enedioate → Pyruvate + Succinic semialdehyde | cytosol | 4.1.2.52 | ECIAI1_RS22730 | -
L_AROND: Arogenate dehydrogenase (NAD+) | L-Arogenate + Nicotinamide adenine dinucleotide ⇌ Carbon dioxide + Nicotinamide adenine dinucleotide - reduced + L-tyrosine | cytosol | 1.3.1.43 | 585034.5.2666_10_23.peg | -
2IMZS: 2-iminoacetate synthase | S-Adenosyl-L-methionine + Nicotinamide adenine dinucleotide phosphate - reduced + L-tyrosine ⇌ 5-Deoxyadenosine + proton + Iminoglycine + L-methionine + Nicotinamide adenine dinucleotide phosphate + p-Cresol | cytosol | - | 585034.5.4085.peg | -
TYRTA: Tyrosine Transaminase | 2-Oxoglutarate + L-tyrosine ⇌ 3-(4-hydroxyphenyl)pyruvate + L-glutamate | cytosol | 2.6.1.1, 2.6.1.5, 2.6.1.57, 2.6.1.9 | 585034.5.1419_21.peg or 585034.5.2064_20.peg or 585034.5.4157_16.peg or 585034.5.4425_21.peg or 585034.5.955_21.peg | -
34HPPORdc: 4-Hydroxyphenylpyruvate:oxygen oxidoreductase (decarboxylating) | 2 3-(4-hydroxyphenyl)pyruvate + O2 → 2 4-hydroxyphenylacetate + 2 Carbon dioxide | cytosol | - | WP_000815350.1 | -
4HP34DHPD: 4-hydroxyphenylacetate,nadh[c]:oxygen oxidoreductase (3-hydroxylating) | 4-hydroxyphenylacetate + proton + Nicotinamide adenine dinucleotide - reduced + O2 → (3,4-dihydroxyphenyl)acetate + Water + Nicotinamide adenine dinucleotide | cytosol | 1.14.13.3 | ECIAI1_RS22715 | -
MPTI: 3-Maleylpyruvate cis-trans-isomerase | Maleylpyruvate ⇌ 3-Fumarylpyruvate | cytosol | - | WP_000861334.1 or WP_000969368.1 | -
PPND: prephenate dehydrogenase | Nicotinamide adenine dinucleotide + Prephenate → 3-(4-hydroxyphenyl)pyruvate + Carbon dioxide + Nicotinamide adenine dinucleotide - reduced | cytosol | 1.3.1.12 | 585034.5.2666_10_23.peg | -
PPND2: PrephenateNADP+ oxidoreductase(decarboxylating) | Nicotinamide adenine dinucleotide phosphate + Prephenate → 3-(4-hydroxyphenyl)pyruvate + Carbon dioxide + Nicotinamide adenine dinucleotide phosphate - reduced | cytosol | 1.3.1.13 | ECIAI1_RS13650 | -
TYROXDAc: Tyramine:Oxygen Oxidoreductase (Deaminating) (Flavin-Containing) (Cytosol) | Water + O2 + Tyramine → (4-hydroxyphenyl)acetaldehyde + Hydrogen peroxide + Ammonium | cytosol | 1.4.3.21, 1.4.3.4, 1.4.9.2, 1.4.99.4 | ECIAI1_RS07065 | -

Genes: 585034.5.4085.peg, ECIAI1_RS06425, WP_000737352.1, ECIAI1_RS01630, ECIAI1_RS22360, ECIAI1_RS18765, ECIAI1_RS07535, WP_000855625.1, WP_000815350.1, ECIAI1_RS22715, ECIAI1_RS22750, WP_000757512.1, ECIAI1_RS22755, ECIAI1_RS22740, ECIAI1_RS22730, ECIAI1_RS22745, WP_000516990.1, WP_000679095.1, 585034.5.2666_10_23.peg, WP_000861334.1, WP_000969368.1, ECIAI1_RS22735, WP_000459750.1, ECIAI1_RS13650, ECIAI1_RS07065, 585034.5.1419_21.peg, 585034.5.2064_20.peg, 585034.5.4157_16.peg, 585034.5.4425_21.peg, 585034.5.955_21.peg